One subsystem of AGORA 1.03 Staphylococcus lugdunensis HKU09-01, a genome-scale metabolic model of Staphylococcus lugdunensis HKU09-01: 24 reactions and 25 genes.

1. Aconitase, EC 4.2.1.3
   Citrate <=> Isocitrate  (cytosol)
   Genes: 698737.3.peg.1489

2. aconitase (half-reaction B, Isocitrate hydro-lyase), EC 4.2.1.3
   cis-Aconitate + H2O <=> Isocitrate  (cytosol)
   Genes: unknown gene and g.3016.peg.763

3. Isocitrate Dehydrogenase (NADP)
   Isocitrate + NADP+ => 2-Oxoglutarate + CO2 + NADPH  (cytosol)
   Genes: 698737.3.peg.1173

4. 2-oxoglutarate synthase (rev)
   CO2 + Reduced ferredoxin + Succinyl-CoA <=> 2-Oxoglutarate + CoA + Oxidized ferredoxin + H+  (cytosol)
   Genes: 698737.3.peg.1545 or 698737.3.peg.1546

5. 2-oxoglutarate dehydrogenase
   2-Oxoglutarate + H+ + Thiamine diphosphate => 3-Carboxy-1-hydroxypropyl-ThPP + CO2  (cytosol)
   Genes: g.3016.peg.745

6. 3-Carboxy-1-hydroxypropyl-ThPP:lipoamide
   3-Carboxy-1-hydroxypropyl-ThPP + lipoamide <=> S-Succinyldihydrolipoamide + Thiamine diphosphate  (cytosol)
   Genes: g.3016.peg.745

7. aconitase (half-reaction A, Citrate hydro-lyase), EC 4.2.1.3
   Citrate <=> cis-Aconitate + H2O  (cytosol)
   Genes: g.3016.peg.763 and unknown gene

8. Oxaloacetate synthase, reversible
   Citrate + CoA + H+ <=> Acetyl-CoA + H2O + Oxaloacetate  (cytosol)
   Genes: 698737.3.peg.1172

9. Malate Dehydrogenase, EC 1.1.1.299, 1.1.1.37
   (S)-malate(2-) + NAD+ <=> H+ + NADH + Oxaloacetate  (cytosol)
   Genes: 698737.3.peg.2082

10. ITP oxaloacetate carboxy lyase adding ITP phosphoenolpyruvate forming, irreversible
   ITP(3-) + Oxaloacetate => CO2 + IDP(3-) + Phosphoenolpyruvate  (cytosol)
   Genes: g.3016.peg.112

11. phosphoenolpyruvate carboxykinase
   ATP + Oxaloacetate <=> ADP + CO2 + Phosphoenolpyruvate  (cytosol)
   Genes: 698737.3.peg.1085

12. succinate dehyrdogenase
   FADH2 + Ubiquinone-8 <=> FAD + Ubiquinol-8  (cytosol)
   Genes: (g.3016.peg.854 and g.3016.peg.798) or g.3016.peg.748

13. fumarate reductase
   Fumarate + Menaquinol 8 => Menaquinone 8 + Succinate  (cytosol)
   Genes: 698737.3.peg.1674 and 698737.3.peg.1675 and 698737.3.peg.1676

14. Malate dehydrogenase (menaquinone 8 as acceptor)
   (S)-malate(2-) + Menaquinone 8 => Menaquinol 8 + Oxaloacetate  (cytosol)
   Genes: 698737.3.peg.371 or 698737.3.peg.667

15. succinate dehydrogenase (irreversible) (menaquinone8)
   Menaquinone 8 + Succinate => Fumarate + Menaquinol 8  (cytosol)
   Genes: 698737.3.peg.1674 and 698737.3.peg.1675

16. fumarate reductase, EC 1.3.99.1
   2-Demethylmenaquinol 8 + Fumarate => 2-Demethylmenaquinone 8 + Succinate  (cytosol)
   Genes: 698737.3.peg.1674 and 698737.3.peg.1675 and 698737.3.peg.1676

17. succinate dehydrogenase, EC 1.3.5.1
   FAD + Succinate <=> FADH2 + Fumarate  (cytosol)
   Genes: (g.3016.peg.798 and g.3016.peg.748 and g.3016.peg.854) or g.3016.peg.1897

18. fumarate reductase
   Fumarate + Ubiquinol-8 => Ubiquinone-8 + Succinate  (cytosol)

19. succinate dehydrogenase (irreversible)
   Ubiquinone-8 + Succinate => Fumarate + Ubiquinol-8  (cytosol)
   Genes: 698737.3.peg.1674 and 698737.3.peg.1675

20. Fumarase, EC 4.2.1.2
   Fumarate + H2O <=> (S)-malate(2-)  (cytosol)
   Genes: 698737.3.peg.1056

21. (S)-Malate:FAD oxidoreductase, irreversible
   FAD + (S)-malate(2-) => FADH2 + Oxaloacetate  (cytosol)
   Genes: g.3016.peg.2061 or g.3016.peg.1328

22. Malate dehydrogenase (ubiquinone 8 as acceptor)
   (S)-malate(2-) + Ubiquinone-8 => Oxaloacetate + Ubiquinol-8  (cytosol)
   Genes: 698737.3.peg.371 or 698737.3.peg.667

23. succinyl-CoA synthetase (ADP-forming), EC 6.2.1.5
   ATP + CoA + Succinate <=> ADP + phosphate + Succinyl-CoA  (cytosol)
   Genes: 698737.3.peg.1591 or 698737.3.peg.1592

24. succinyl-CoA:enzyme N6-(dihydrolipoyl)lysine S-succinyltransferase, irreversible
   dihydrolipoamide + Succinyl-CoA => S-Succinyldihydrolipoamide + CoA  (cytosol)
   Genes: g.3016.peg.382

Subsystem: Citric acid cycle